Xylella fastidiosa 9a5c SEED model (ModelSEED/ProjectNotebooks): Phenylalanine and Tyrosine Branches from Chorismate
Organism: Xylella fastidiosa 9a5c
3 reactions and 3 genes.

1. Chorismate pyruvatemutase, EC 5.4.99.5
   Chorismate → Prephenate  (cytosol)
   Genes: peg.1138 or peg.2311

2. Prephenate:NADP+ oxidoreductase(decarboxylating), EC 1.3.1.13
   NADP + Prephenate → NADPH + CO2 + p-hydroxyphenylpyruvate  (cytosol)
   Genes: peg.2324

3. Prephenate:NAD+ oxidoreductase(decarboxylating), EC 1.3.1.12
   NAD + Prephenate → NADH + CO2 + p-hydroxyphenylpyruvate  (cytosol)
   Genes: peg.2324